. (ModelSEED/MicrobiomeNotebooks): Glyoxylate and dicarboxylate metabolism
Organism: Hominimerdicola alba
5 reactions and 6 genes.
The model file names no subsystems; reactions are grouped by the subsystem or pathway that their identifiers have in BiGG, VMH, KEGG or MetaCyc, so a group may be only a fragment of its pathway.

1. (R,R)-tartrate hydro-lyase (oxaloacetate-forming) (rxn00245_c0), EC 4.2.1.32
   Tartrate -> H2O + Oxaloacetate  (cytosol)
   Genes: OOIBGL_16130 and OOIBGL_05750

2. hydrogen-peroxide:hydrogen-peroxide oxidoreductase (rxn00006_c0), EC 1.11.1.21, 1.11.1.6
   2 H2O + O2 -> 2 H2O2  (cytosol)
   Genes: OOIBGL_04535

3. 4-hydroxy-2-oxoglutarate glyoxylate-lyase (pyruvate-forming) (rxn00328_c0), EC 4.1.3.16, 4.1.3.42
   4-Hydroxy-2-oxoglutarate <-> Pyruvate + Glyoxalate  (cytosol)
   Genes: OOIBGL_06005 and OOIBGL_06005

4. 2-Phosphoglycolate phosphohydrolase (rxn00980_c0), EC 3.1.3.18
   H2O + 2-Phosphoglycolate -> Phosphate + Glycolate  (cytosol)
   Genes: OOIBGL_03000 or OOIBGL_14430

5. glycolaldehyde:NAD+ oxidoreductase (rxn00979_c0), EC 1.2.1.21
   H2O + NAD + Glycolaldehyde -> NADH + 2 H+ + Glycolate  (cytosol)